Porphyrin and chlorophyll metabolism in Carboxydothermus hydrogenoformans
Subsystem of 129958.0 (lanl/friendlyNets), a genome-scale metabolic model of Carboxydothermus hydrogenoformans. It holds 39 reactions and 32 genes.
The model file names no subsystems; reactions are grouped by the subsystem or pathway that their identifiers have in BiGG, VMH, KEGG or MetaCyc, so a group may be only a fragment of its pathway.

reaction | equation | compartment | EC | gene rule | PMID
Uroporphyrinogen I carboxy-lyase | UroporphyrinogenI + 4 H+ → 4 CO2 + CoproporphyrinogenI | cytosol | 4.1.1.37 | ABB14020.1 | -
ATP:cob(I)yrinic acid-a,c-diamide Cobeta-adenosyltransferase | Cob(I)yrinate diamide + ATP + H+ → Triphosphate + Adenosyl cobyrinate diamide | cytosol | 2.5.1.17 | ABB15465.1 or ABB15660.1 | -
adenosylcobyric acid synthase (glutamine-hydrolysing) | 4 H2O + 4 ATP + 4 L-Glutamine + Adenosyl cobyrinate diamide → 4 ADP + 4 Phosphate + 4 L-Glutamate + 4 H+ + Adenosylcobyric acid | cytosol | 6.3.5.10 | ABB14396.1 | -
L-Glutamate:tRNA(Glu) ligase (AMP-forming) | tRNA-Glu + ATP + L-Glutamate → L-Glutamyl-tRNA-Glu + PPi + AMP + H+ | cytosol | 6.1.1.17, 6.1.1.24 | ABB13998.1 or ABB13998.1 | -
L-glutamate-semialdehyde: NADP+ oxidoreductase(L-glutamyl-tRNA(Glu)-forming) | NADPH + H+ + L-Glutamyl-tRNA-Glu ⇌ NADP + L-Glutamate1-semialdehyde + tRNA-Glu | cytosol | 1.2.1.70 | ABB15744.1 | -
(S)-4-Amino-5-oxopentanoate 4,5-aminomutase | 5-Aminolevulinate ⇌ L-Glutamate1-semialdehyde | cytosol | 5.4.3.8 | ABB15268.1 | -
adenosylcobyric acid:(R)-1-aminopropan-2-yl phosphate ligase | (R)-1-Aminopropan-2-yl phosphate + Adenosylcobyric acid + ATP → Adenosyl cobinamide phosphate + ADP + Phosphate + H+ | cytosol | 6.3.1.10 | ABB14710.1 | -
Adenosyl cobinamide phosphate guanyltransferase | GTP + Adenosyl cobinamide phosphate → Adenosylcobinamide-GDP + PPi + H+ | cytosol | 2.7.7.62 | ABB16011.1 | -
Adenosylcobalamin 5'-phosphate synthase | alpha-Ribazole + Adenosylcobinamide-GDP ⇌ Calomide + H+ + GMP | cytosol | 2.7.8.26 | ABB15612.1 | -
adenosylcobyric acid:(R)-1-aminopropan-2-ol ligase (ADP-forming) | 1-Aminopropan-2-ol + ATP + Adenosylcobyric acid → ADP + Phosphate + H+ + Adenosyl cobinamide | cytosol | 6.3.1.10 | ABB14710.1 | -
Adenosyl cobinamide kinase | Adenosyl cobinamide + ATP → ADP + H+ + Adenosyl cobinamide phosphate | cytosol | 2.7.1.156 | ABB16011.1 | -
rxn04413 | GTP + Adenosyl cobinamide → GDP + H+ + Adenosyl cobinamide phosphate | cytosol | 2.7.1.156 | ABB16011.1 | -
5-aminolevulinate hydro-lyase (adding 5-aminolevulinate and cyclizing; porphobilinogen-forming) | 2 5-Aminolevulinate → 2 H2O + H+ + Porphobilinogen | cytosol | 4.2.1.24 | ABB16169.1 | -
porphobilinogen:(4-[2-carboxyethyl]-3-[carboxymethyl]pyrrol-2-yl)methyltransferase (hydrolysing) | 4 Porphobilinogen + H2O → Hydroxymethylbilane + 4 NH3 | cytosol | 2.5.1.61, 4.3.1.8 | ABB15447.1 | -
Hydroxymethylbilane hydro-lyase(cyclizing) | Hydroxymethylbilane ⇌ UroporphyrinogenIII + H2O | cytosol | 4.2.1.75 | ABB15527.1 or ABB14245.1 | -
Uroporphyrinogen-III carboxy-lyase | 4 H+ + UroporphyrinogenIII → CoproporphyrinogenIII + 4 CO2 | cytosol | 4.1.1.37 | ABB14020.1 | -
S-Adenosyl-L-methionine:uroporphyrin-III C-methyltransferase | Precorrin 2 + NAD ⇌ Sirohydrochlorin + NADH + 2 H+ | cytosol | 1.3.1.76 | ABB14804.1 | -
sirohydrochlorin cobalt-lyase | Co2+ + Sirohydrochlorin ⇌ Cobalt-precorrin 2 + 2 H+ | cytosol | 4.99.1.3 | ABB13887.1 | -
S-adenosyl-L-methionine:cobalt-factor-II C20-methyltransferase | S-Adenosyl-L-methionine + Cobalt-precorrin 2 ⇌ Cobalt-factor III + S-Adenosyl-homocysteine + H+ | cytosol | 2.1.1.151 | ABB13775.1 | -
cobalt-precorrin-4 methyltransferase | S-Adenosyl-L-methionine + Cobalt-precorrin 4 ⇌ S-Adenosyl-homocysteine + Cobalt-precorrin 5 + H+ | cytosol | 2.1.1.133 | ABB15820.1 | -
S-adenosyl-L-methionine:cobalt-precorrin-5B (C1)-methyltransferase | S-Adenosyl-L-methionine + Cobalt-precorrin 5B ⇌ Cobalt-precorrin 6 + S-Adenosyl-homocysteine + H+ | cytosol | 2.1.1.195 | ABB15185.1 | -
precorrin-3B C17-methyltransferase | Cobalt-precorrin 3 + S-Adenosyl-L-methionine ⇌ S-Adenosyl-homocysteine + Cobalt-precorrin 4 | cytosol | 2.1.1.131 | ABB13744.1 | -
rxn07588 | Cobalt-precorrin 6B + S-Adenosyl-L-methionine ⇌ S-Adenosyl-homocysteine + H+ + Cobalt-precorrin 7 | cytosol | 2.1.1.-, 2.1.1.132 | ABB16079.1 | -
S-adenosyl-L-methionine:cobalt-precorrin-7 C5-methyltransferase | S-Adenosyl-L-methionine + Cobalt-precorrin 7 ⇌ S-Adenosyl-homocysteine + H+ + Cobalt-precorrin 8 | cytosol | 2.1.1.289 | ABB15685.1 | -
precorrin-8X methylmutase | Cobalt-precorrin 8 + 2 H+ ⇌ Cobyrinate | cytosol | 5.4.1.2, 5.4.99.60 | ABB14285.1 | -
cobyrinate:L-glutamine amido-ligase (ADP-forming) | 2 H2O + 2 ATP + 2 L-Glutamine + Cobyrinate → Cob(II)yrinate diamide + 2 ADP + 2 Phosphate + 2 L-Glutamate + 2 H+ | cytosol | 6.3.5.11 | ABB14075.1 or ABB13732.1 | -
S-adenosyl-L-methionine:precorrin-7 C15-methyltransferase (C-12-decarboxylating) | Cobalt-precorrin 7 + S-Adenosyl-L-methionine → CO2 + S-Adenosyl-homocysteine + Cobalt-precorrin 8 | cytosol | 2.1.1.196 | ABB15685.1 | -
precorrin-6A reductase | NADPH + H+ + Cobalt-precorrin 6 ⇌ NADP + Cobalt-precorrin 6B | cytosol | 1.3.1.54 | ABB15775.1 | -
cobalt-precorrin 5A acylhydrolase | H2O + Cobalt-precorrin 5 ⇌ Cobalt-precorrin 5B + Acetaldehyde | cytosol | 3.7.1.12 | ABB15234.1 | -
S-Adenosyl-L-methionine:uroporphyrin-III C-methyltransferase | Siroheme + 2 H+ ⇌ Sirohydrochlorin + Fe2+ | cytosol | 4.99.1.4 | ABB14804.1 | -
Fe(II):oxygen oxidoreductase | 4 Fe2+ + O2 + 4 H+ → 4 fe3 + 2 H2O | cytosol | 1.16.3.1 | ABB13705.1 | -
ATP:cobinamide Cobeta-adenosyltransferase | Cobinamide + ATP + H+ → Triphosphate + Adenosyl cobinamide | cytosol | 2.5.1.17 | ABB15465.1 or ABB15660.1 or ABB15465.1 | -
Protoporphyrinogen-IX:oxygen oxidoreductase | 2 ProtoporphyrinogenIX + 3 O2 → 2 Protoporphyrin + 6 H2O | cytosol | 1.3.3.4 | ABB15155.1 | -
protoporphyrinogen oxidase | 3 O2 + ProtoporphyrinogenIX ⇌ 3 H2O2 + Protoporphyrin | cytosol | 1.3.3.4 | ABB15155.1 | -
ATP:cob(I)alamin Co-beta-adenosyltransferase | ATP + Cbl → Calomide + Triphosphate | cytosol | 2.5.1.17 | ABB15465.1 or ABB15660.1 | -
ATP:L-threonine O-phosphotransferase | ATP + L-Threonine → ADP + H+ + L-Threonine phosphate | cytosol | 2.7.1.-, 2.7.1.177 | ABB15210.1 | -
L-threonine-O-3-phosphate carboxy-lyase | L-Threonine phosphate + H+ → CO2 + (R)-1-Aminopropan-2-yl phosphate | cytosol | 4.1.1.81 | ABB14460.1 | -
Nicotinate-nucleotide:dimethylbenzimidazole phospho-D-ribosyltransferase | Dimethylbenzimidazole + Nicotinate ribonucleotide ⇌ Niacin + alpha-Ribazole 5'-phosphate + H+ | cytosol | 2.4.2.21 | ABB13861.1 | -
alpha-ribazole 5-phosphate phosphatase | H2O + alpha-Ribazole 5'-phosphate → Phosphate + alpha-Ribazole | cytosol | 3.1.3.73 | - | -